Cardiolipin Biosynthesis CL(i-14:0/18:2(9Z,11Z)/18:2(9Z,11Z)/a-25:0) (SMP0702725)

Organism: Rattus norvegicus
Category: Metabolite Pathway / Metabolic
Propagated by homology from SMP0242245

Description:
Cardiolipin (CL) is an important component of the inner mitochondrial membrane where it constitutes about 20% of the total lipid composition. It is essential for the optimal function of numerous enzymes that are involved in mitochondrial energy metabolism (Wikipedia). Cardiolipin biosynthesis occurs mainly in the mitochondria, but there also exists an alternative synthesis route for CDP-diacylglycerol that takes place in the endoplasmic reticulum. This second route may supplement this pathway. All membrane-localized enzymes are coloured dark green in the image. First, dihydroxyacetone phosphate (or glycerone phosphate) from glycolysis is used by the cytosolic enzyme glycerol-3-phosphate dehydrogenase [NAD(+)] to synthesize sn-glycerol 3-phosphate. Second, the mitochondrial outer membrane enzyme glycerol-3-phosphate acyltransferase esterifies an acyl-group to the sn-1 position of sn-glycerol 3-phosphate to form 1-acyl-sn-glycerol 3-phosphate (lysophosphatidic acid or LPA). Third, the enzyme 1-acyl-sn-glycerol-3-phosphate acyltransferase converts LPA into phosphatidic acid (PA or 1,2-diacyl-sn-glycerol 3-phosphate) by esterifying an acyl-group to the sn-2 position of the glycerol backbone. PA is then transferred to the inner mitochondrial membrane to continue cardiolipin synthesis. Fourth, magnesium-dependent phosphatidate cytidylyltransferase catalyzes the conversion of PA into CDP-diacylglycerol. Fifth, CDP-diacylglycerol--glycerol-3-phosphate 3-phosphatidyltransferase synthesizes phosphatidylglycerophosphate (PGP). Sixth, phosphatidylglycerophosphatase and protein-tyrosine phosphatase dephosphorylates PGP to form phosphatidylglycerol (PG). Last, cardiolipin synthase catalyzes the synthesis of cardiolipin by transferring a phosphatidyl group from a second CDP-diacylglycerol to PG. It requires a divalent metal cation cofactor.

References:
PMID 15057822, PMID 22673903, PMID 15489334, PMID 15632090